Pathway: Biosynthesis of secondary metabolites - Sediminispirochaeta smaragdinae (part 1 of 2)
KEGG pathway ssm01110
Organism: Sediminispirochaeta smaragdinae (Prokaryotes > Bacteria > Spirochaetota > Sediminispirochaeta)
Derived from the reference map by orthology, which does not show that the pathway is active here.
Class: Pathway map

## Valine/isoleucine biosynthesis, pyruvate => valine / 2-oxobutanoate => isoleucine (module M00019, complete in this genome)
1. Pyruvate <=> (S)-2-Acetolactate. (S)-2-Acetolactate + CO2 <=> 2 Pyruvate (R00226, EC 2.2.1.6). Catalysed by acetolactate synthase I/II/III large subunit: Spirs_1604, Spirs_2753; acetolactate synthase I/III small subunit: Spirs_1605, Spirs_2752.
2. (S)-2-Acetolactate <=> 3-Hydroxy-3-methyl-2-oxobutanoic acid (R05071, EC 1.1.1.86). Catalysed by ketol-acid reductoisomerase: Spirs_0830, Spirs_1606.
3. 3-Hydroxy-3-methyl-2-oxobutanoic acid <=> (R)-2,3-Dihydroxy-3-methylbutanoate. (R)-2,3-Dihydroxy-3-methylbutanoate + NADP+ <=> 3-Hydroxy-3-methyl-2-oxobutanoic acid + NADPH + H+ (R04440, EC 1.1.1.86). Catalysed by ketol-acid reductoisomerase: Spirs_0830, Spirs_1606.
  Alternative to steps 2-3: (S)-2-Acetolactate => (R)-2,3-Dihydroxy-3-methylbutanoate. (R)-2,3-Dihydroxy-3-methylbutanoate + NADP+ <=> (S)-2-Acetolactate + NADPH + H+ (R04439, EC 1.1.1.86). Catalysed by ketol-acid reductoisomerase: Spirs_0830, Spirs_1606.
4. (R)-2,3-Dihydroxy-3-methylbutanoate <=> 3-Methyl-2-oxobutanoic acid. (R)-2,3-Dihydroxy-3-methylbutanoate <=> 3-Methyl-2-oxobutanoic acid + H2O (R04441, EC 4.2.1.9). Catalysed by dihydroxy-acid dehydratase: Spirs_1607.
5. 3-Methyl-2-oxobutanoic acid <=> L-Valine. L-Valine + 2-Oxoglutarate <=> 3-Methyl-2-oxobutanoic acid + L-Glutamate (R01214, EC 2.6.1.42). Catalysed by branched-chain amino acid aminotransferase: Spirs_3734.
6. New starting compound: 2-Oxobutanoate <=> (S)-2-Aceto-2-hydroxybutanoate. Pyruvate + 2-Oxobutanoate <=> (S)-2-Aceto-2-hydroxybutanoate + CO2 (R08648, EC 2.2.1.6). Catalysed by acetolactate synthase I/II/III large subunit: Spirs_1604, Spirs_2753; acetolactate synthase I/III small subunit: Spirs_1605, Spirs_2752.
7. (S)-2-Aceto-2-hydroxybutanoate <=> (R)-3-Hydroxy-3-methyl-2-oxopentanoate (R05069, EC 1.1.1.86). Catalysed by ketol-acid reductoisomerase: Spirs_0830, Spirs_1606.
8. (R)-3-Hydroxy-3-methyl-2-oxopentanoate <=> (R)-2,3-Dihydroxy-3-methylpentanoate. (R)-2,3-Dihydroxy-3-methylpentanoate + NADP+ <=> (R)-3-Hydroxy-3-methyl-2-oxopentanoate + NADPH + H+ (R05068, EC 1.1.1.86). Catalysed by ketol-acid reductoisomerase: Spirs_0830, Spirs_1606.
9. (R)-2,3-Dihydroxy-3-methylpentanoate <=> (S)-3-Methyl-2-oxopentanoic acid. (R)-2,3-Dihydroxy-3-methylpentanoate <=> (S)-3-Methyl-2-oxopentanoic acid + H2O (R05070, EC 4.2.1.9). Catalysed by dihydroxy-acid dehydratase: Spirs_1607.
10. (S)-3-Methyl-2-oxopentanoic acid <=> L-Isoleucine. L-Isoleucine + 2-Oxoglutarate <=> (S)-3-Methyl-2-oxopentanoic acid + L-Glutamate (R02199, EC 2.6.1.42). Catalysed by branched-chain amino acid aminotransferase: Spirs_3734.

## Histidine biosynthesis, PRPP => histidine (module M00026, complete in this genome)
1. 5-Phospho-alpha-D-ribose 1-diphosphate <=> 1-(5-Phospho-D-ribosyl)-ATP. 1-(5-Phospho-D-ribosyl)-ATP + Diphosphate <=> ATP + 5-Phospho-alpha-D-ribose 1-diphosphate (R01071, EC 2.4.2.17). Catalysed by ATP phosphoribosyltransferase: Spirs_3141; ATP phosphoribosyltransferase regulatory subunit: Spirs_3140.
2. 1-(5-Phospho-D-ribosyl)-ATP <=> Phosphoribosyl-AMP. 1-(5-Phospho-D-ribosyl)-ATP + H2O <=> Phosphoribosyl-AMP + Diphosphate (R04035, EC 3.6.1.31). Catalysed by phosphoribosyl-AMP cyclohydrolase / phosphoribosyl-ATP pyrophosphohydrolase: Spirs_4284.
3. Phosphoribosyl-AMP <=> 5-(5-Phospho-D-ribosylaminoformimino)-1-(5-phosphoribosyl)-imidazole-4-carboxamide. Phosphoribosyl-AMP + H2O <=> 5-(5-Phospho-D-ribosylaminoformimino)-1-(5-phosphoribosyl)-imidazole-4-carboxamide (R04037, EC 3.5.4.19). Catalysed by phosphoribosyl-AMP cyclohydrolase: Spirs_2882; phosphoribosyl-AMP cyclohydrolase / phosphoribosyl-ATP pyrophosphohydrolase: Spirs_4284.
4. 5-(5-Phospho-D-ribosylaminoformimino)-1-(5-phosphoribosyl)-imidazole-4-carboxamide <=> N-(5'-Phospho-D-1'-ribulosylformimino)-5-amino-1-(5''-phospho-D-ribosyl)-4-imidazolecarboxamide (R04640, EC 5.3.1.16). Catalysed by phosphoribosylformimino-5-aminoimidazole carboxamide ribotide isomerase: Spirs_4283.
5. N-(5'-Phospho-D-1'-ribulosylformimino)-5-amino-1-(5''-phospho-D-ribosyl)-4-imidazolecarboxamide <=> D-erythro-1-(Imidazol-4-yl)glycerol 3-phosphate. N-(5'-Phospho-D-1'-ribulosylformimino)-5-amino-1-(5''-phospho-D-ribosyl)-4-imidazolecarboxamide + L-Glutamine <=> D-erythro-1-(Imidazol-4-yl)glycerol 3-phosphate + 1-(5'-Phosphoribosyl)-5-amino-4-imidazolecarboxamide + L-Glutamate (R04558, EC 4.3.2.10). Catalysed by imidazole glycerol-phosphate synthase subunit HisF: Spirs_1897; imidazole glycerol-phosphate synthase subunit HisH: Spirs_1896.
6. D-erythro-1-(Imidazol-4-yl)glycerol 3-phosphate <=> 3-(Imidazol-4-yl)-2-oxopropyl phosphate. D-erythro-1-(Imidazol-4-yl)glycerol 3-phosphate <=> 3-(Imidazol-4-yl)-2-oxopropyl phosphate + H2O (R03457, EC 4.2.1.19). Catalysed by imidazoleglycerol-phosphate dehydratase: Spirs_3142.
7. 3-(Imidazol-4-yl)-2-oxopropyl phosphate <=> L-Histidinol phosphate. L-Histidinol phosphate + 2-Oxoglutarate <=> 3-(Imidazol-4-yl)-2-oxopropyl phosphate + L-Glutamate (R03243, EC 2.6.1.9). Catalysed by histidinol-phosphate aminotransferase: Spirs_2272.
8. L-Histidinol phosphate <=> L-Histidinol. L-Histidinol phosphate + H2O <=> L-Histidinol + Orthophosphate (R03013, EC 3.1.3.15). Catalysed by histidinol-phosphatase (PHP family): Spirs_0453, Spirs_1490.
9. L-Histidinol <=> L-Histidinal. L-Histidinol + NAD+ <=> L-Histidinal + NADH + H+ (R03012, EC 1.1.1.23). Catalysed by histidinol dehydrogenase: Spirs_2270.
10. L-Histidinal <=> L-Histidine. L-Histidinal + H2O + NAD+ <=> L-Histidine + NADH + H+ (R01163, EC 1.1.1.23). Catalysed by histidinol dehydrogenase: Spirs_2270.

## Shikimate pathway, phosphoenolpyruvate + erythrose-4P => chorismate (module M00022, complete in this genome)
1. Phosphoenolpyruvate + D-Erythrose 4-phosphate <=> 2-Dehydro-3-deoxy-D-arabino-heptonate 7-phosphate. Phosphoenolpyruvate + D-Erythrose 4-phosphate + H2O <=> 2-Dehydro-3-deoxy-D-arabino-heptonate 7-phosphate + Orthophosphate (R01826, EC 2.5.1.54). Catalysed by 3-deoxy-7-phosphoheptulonate synthase: Spirs_2244; 3-deoxy-7-phosphoheptulonate synthase: Spirs_0275.
2. 2-Dehydro-3-deoxy-D-arabino-heptonate 7-phosphate <=> 3-Dehydroquinate. 2-Dehydro-3-deoxy-D-arabino-heptonate 7-phosphate <=> 3-Dehydroquinate + Orthophosphate (R03083, EC 4.2.3.4). Catalysed by 3-dehydroquinate synthase: Spirs_1902.
3. 3-Dehydroquinate <=> 3-Dehydroshikimate. 3-Dehydroquinate <=> 3-Dehydroshikimate + H2O (R03084, EC 4.2.1.10). Catalysed by 3-dehydroquinate dehydratase / shikimate dehydrogenase: Spirs_2853.
4. 3-Dehydroshikimate <=> Shikimate. Shikimate + NADP+ <=> 3-Dehydroshikimate + NADPH + H+ (R02413, EC 1.1.1.25). Catalysed by 3-dehydroquinate dehydratase / shikimate dehydrogenase: Spirs_2853.
5. Shikimate <=> Shikimate 3-phosphate. ATP + Shikimate <=> ADP + Shikimate 3-phosphate (R02412, EC 2.7.1.71). Catalysed by shikimate kinase: Spirs_1447, Spirs_2719.
6. Shikimate 3-phosphate <=> 5-O-(1-Carboxyvinyl)-3-phosphoshikimate. Phosphoenolpyruvate + Shikimate 3-phosphate <=> Orthophosphate + 5-O-(1-Carboxyvinyl)-3-phosphoshikimate (R03460, EC 2.5.1.19). Catalysed by 3-phosphoshikimate 1-carboxyvinyltransferase: Spirs_3939.
7. 5-O-(1-Carboxyvinyl)-3-phosphoshikimate <=> Chorismate. 5-O-(1-Carboxyvinyl)-3-phosphoshikimate <=> Chorismate + Orthophosphate (R01714, EC 4.2.3.5). Catalysed by chorismate synthase: Spirs_1446.

## Tryptophan biosynthesis, chorismate => tryptophan (module M00023, complete in this genome)
1. Chorismate <=> Anthranilate. Chorismate + Ammonia <=> Anthranilate + Pyruvate + H2O (R00985, EC 4.1.3.27). Catalysed by anthranilate synthase component I: Spirs_4120; anthranilate synthase/phosphoribosyltransferase: Spirs_4121; anthranilate synthase / indole-3-glycerol phosphate synthase / phosphoribosylanthranilate isomerase: Spirs_4122. Alternatively: Chorismate + L-Glutamine <=> Anthranilate + Pyruvate + L-Glutamate (R00986, EC 4.1.3.27). Catalysed by anthranilate synthase component I: Spirs_4120; anthranilate synthase/phosphoribosyltransferase: Spirs_4121; anthranilate synthase / indole-3-glycerol phosphate synthase / phosphoribosylanthranilate isomerase: Spirs_4122.
2. Anthranilate <=> N-(5-Phospho-D-ribosyl)anthranilate. N-(5-Phospho-D-ribosyl)anthranilate + Diphosphate <=> Anthranilate + 5-Phospho-alpha-D-ribose 1-diphosphate (R01073, EC 2.4.2.18). Catalysed by anthranilate synthase/phosphoribosyltransferase: Spirs_4121.
3. N-(5-Phospho-D-ribosyl)anthranilate <=> 1-(2-Carboxyphenylamino)-1-deoxy-D-ribulose 5-phosphate (R03509, EC 5.3.1.24). Catalysed by anthranilate synthase / indole-3-glycerol phosphate synthase / phosphoribosylanthranilate isomerase: Spirs_4122.
4. 1-(2-Carboxyphenylamino)-1-deoxy-D-ribulose 5-phosphate <=> Indoleglycerol phosphate. 1-(2-Carboxyphenylamino)-1-deoxy-D-ribulose 5-phosphate <=> Indoleglycerol phosphate + CO2 + H2O (R03508, EC 4.1.1.48). Catalysed by anthranilate synthase / indole-3-glycerol phosphate synthase / phosphoribosylanthranilate isomerase: Spirs_4122.
5. Indoleglycerol phosphate <=> L-Tryptophan. L-Serine + Indoleglycerol phosphate <=> L-Tryptophan + D-Glyceraldehyde 3-phosphate + H2O (R02722, EC 4.2.1.20). Catalysed by tryptophan synthase alpha chain: Spirs_4124; tryptophan synthase beta chain: Spirs_1444, Spirs_4123.

## Leucine biosynthesis, 2-oxoisovalerate => 2-oxoisocaproate (module M00432, complete in this genome)
1. 3-Methyl-2-oxobutanoic acid + Acetyl-CoA <=> alpha-Isopropylmalate. alpha-Isopropylmalate + CoA <=> Acetyl-CoA + 3-Methyl-2-oxobutanoic acid + H2O (R01213, EC 2.3.3.13). Catalysed by 2-isopropylmalate synthase: Spirs_1608, Spirs_1609.
2. alpha-Isopropylmalate <=> (2R,3S)-3-Isopropylmalate. alpha-Isopropylmalate <=> 2-Isopropylmaleate + H2O (R03968, EC 4.2.1.33). Catalysed by 3-isopropylmalate/(R)-2-methylmalate dehydratase large subunit: Spirs_1610; 3-isopropylmalate/(R)-2-methylmalate dehydratase small subunit: Spirs_1611. Then: (2R,3S)-3-Isopropylmalate <=> 2-Isopropylmaleate + H2O (R04001, EC 4.2.1.33). Catalysed by 3-isopropylmalate/(R)-2-methylmalate dehydratase large subunit: Spirs_1610; 3-isopropylmalate/(R)-2-methylmalate dehydratase small subunit: Spirs_1611.
3. (2R,3S)-3-Isopropylmalate => 4-Methyl-2-oxopentanoate. (2R,3S)-3-Isopropylmalate + NAD+ <=> (2S)-2-Isopropyl-3-oxosuccinate + NADH + H+ (R04426, EC 1.1.1.85). Catalysed by 3-isopropylmalate dehydrogenase: Spirs_1612, Spirs_3280. Then: 4-Methyl-2-oxopentanoate + CO2 <=> (2S)-2-Isopropyl-3-oxosuccinate (R01652). Non-enzymatic.

## dTDP-L-Rha biosynthesis, Glc-1P => dTDP-L-Rha (module M00793, complete in this genome)
1. D-Glucose 1-phosphate <=> dTDP-glucose. dTTP + D-Glucose 1-phosphate <=> Diphosphate + dTDP-glucose (R02328, EC 2.7.7.24). Catalysed by glucose-1-phosphate thymidylyltransferase: Spirs_0679.
2. dTDP-glucose <=> dTDP-4-oxo-6-deoxy-D-glucose. dTDP-glucose <=> dTDP-4-oxo-6-deoxy-D-glucose + H2O (R06513, EC 4.2.1.46). Catalysed by dTDP-glucose 4,6-dehydratase: Spirs_0682.
3. dTDP-4-oxo-6-deoxy-D-glucose <=> dTDP-4-dehydro-beta-L-rhamnose (R06514, EC 5.1.3.13). Catalysed by dTDP-4-dehydrorhamnose 3,5-epimerase: Spirs_0680, Spirs_4246.
4. dTDP-4-dehydro-beta-L-rhamnose <=> dTDP-L-rhamnose. dTDP-L-rhamnose + NADP+ <=> dTDP-4-dehydro-beta-L-rhamnose + NADPH + H+ (R02777, EC 1.1.1.133). Catalysed by dTDP-4-dehydrorhamnose reductase: Spirs_0681, Spirs_4245.

## Cysteine biosynthesis, serine => cysteine (module M00021, complete in this genome)
1. L-Serine <=> O-Acetyl-L-serine. L-Serine + Acetyl-CoA <=> O-Acetyl-L-serine + CoA (R00586, EC 2.3.1.30). Catalysed by serine O-acetyltransferase: Spirs_1684.
2. O-Acetyl-L-serine + Hydrogen sulfide <=> L-Cysteine. O-Acetyl-L-serine + Hydrogen sulfide <=> L-Cysteine + Acetate (R00897, EC 2.5.1.47). Catalysed by cysteine synthase: Spirs_0112, Spirs_1385, Spirs_2950.

## C5 isoprenoid biosynthesis, non-mevalonate pathway (module M00096, partly present)
1. D-Glyceraldehyde 3-phosphate + Pyruvate <=> 1-Deoxy-D-xylulose 5-phosphate. Pyruvate + D-Glyceraldehyde 3-phosphate <=> 1-Deoxy-D-xylulose 5-phosphate + CO2 (R05636, EC 2.2.1.7). Catalysed by 1-deoxy-D-xylulose-5-phosphate synthase: Spirs_2884.
2. 1-Deoxy-D-xylulose 5-phosphate <=> 2-C-Methyl-D-erythritol 4-phosphate. 2-C-Methyl-D-erythritol 4-phosphate + NADP+ <=> 1-Deoxy-D-xylulose 5-phosphate + NADPH + H+ (R05688, EC 1.1.1.267). Catalysed by 1-deoxy-D-xylulose-5-phosphate reductoisomerase: Spirs_2869.
3. 2-C-Methyl-D-erythritol 4-phosphate <=> 4-(Cytidine 5'-diphospho)-2-C-methyl-D-erythritol. 2-C-Methyl-D-erythritol 4-phosphate + CTP <=> 4-(Cytidine 5'-diphospho)-2-C-methyl-D-erythritol + Diphosphate (R05633, EC 2.7.7.60). Catalysed by 2-C-methyl-D-erythritol 4-phosphate cytidylyltransferase: Spirs_4117.
4. 4-(Cytidine 5'-diphospho)-2-C-methyl-D-erythritol <=> 2-Phospho-4-(cytidine 5'-diphospho)-2-C-methyl-D-erythritol. 4-(Cytidine 5'-diphospho)-2-C-methyl-D-erythritol + ATP <=> 2-Phospho-4-(cytidine 5'-diphospho)-2-C-methyl-D-erythritol + ADP (R05634, EC 2.7.1.148). Catalysed by 4-diphosphocytidyl-2-C-methyl-D-erythritol kinase: Spirs_1812.
5. 2-Phospho-4-(cytidine 5'-diphospho)-2-C-methyl-D-erythritol <=> 2-C-Methyl-D-erythritol 2,4-cyclodiphosphate. 2-Phospho-4-(cytidine 5'-diphospho)-2-C-methyl-D-erythritol <=> 2-C-Methyl-D-erythritol 2,4-cyclodiphosphate + CMP (R05637, EC 4.6.1.12). Catalysed by 2-C-methyl-D-erythritol 2,4-cyclodiphosphate synthase: Spirs_4118.
6. 2-C-Methyl-D-erythritol 2,4-cyclodiphosphate <=> 1-Hydroxy-2-methyl-2-butenyl 4-diphosphate. 2-C-Methyl-D-erythritol 2,4-cyclodiphosphate + 2 Reduced ferredoxin <=> 1-Hydroxy-2-methyl-2-butenyl 4-diphosphate + H2O + 2 Oxidized ferredoxin (R08689, EC 1.17.7.1). Catalysed by (E)-4-hydroxy-3-methylbut-2-enyl-diphosphate synthase: Spirs_2454. Alternatively: 1-Hydroxy-2-methyl-2-butenyl 4-diphosphate + H2O + Oxidized flavodoxin <=> 2-C-Methyl-D-erythritol 2,4-cyclodiphosphate + Reduced flavodoxin (R10859, EC 1.17.7.3). Catalysed by (E)-4-hydroxy-3-methylbut-2-enyl-diphosphate synthase: Spirs_2454.
7. 1-Hydroxy-2-methyl-2-butenyl 4-diphosphate <=> Isopentenyl diphosphate. 1-Hydroxy-2-methyl-2-butenyl 4-diphosphate + 2 Reduced ferredoxin + 2 H+ <=> Isopentenyl diphosphate + 2 Oxidized ferredoxin + H2O (R05884, EC 1.17.7.4). Catalysed by 4-hydroxy-3-methylbut-2-en-1-yl diphosphate reductase: Spirs_3235.
8. Isopentenyl diphosphate <=> Dimethylallyl diphosphate. Reaction R01123. No gene is listed for this step.

## Lysine biosynthesis, DAP aminotransferase pathway, aspartate => lysine (module M00527, partly present)
1. L-Aspartate <=> 4-Phospho-L-aspartate. ATP + L-Aspartate <=> ADP + 4-Phospho-L-aspartate (R00480, EC 2.7.2.4). Catalysed by aspartate kinase: Spirs_0574; bifunctional aspartokinase / homoserine dehydrogenase 1: Spirs_2770.
2. 4-Phospho-L-aspartate <=> L-Aspartate 4-semialdehyde. L-Aspartate 4-semialdehyde + Orthophosphate + NADP+ <=> 4-Phospho-L-aspartate + NADPH + H+ (R02291, EC 1.2.1.11). Catalysed by aspartate-semialdehyde dehydrogenase: Spirs_0564, Spirs_3484, Spirs_4027.
3. L-Aspartate 4-semialdehyde <=> (2S,4S)-4-Hydroxy-2,3,4,5-tetrahydrodipicolinate. L-Aspartate 4-semialdehyde + Pyruvate <=> (2S,4S)-4-Hydroxy-2,3,4,5-tetrahydrodipicolinate + H2O (R10147, EC 4.3.3.7). Catalysed by 4-hydroxy-tetrahydrodipicolinate synthase: Spirs_0771, Spirs_0792, Spirs_1348, Spirs_1462, Spirs_1671.
4. (2S,4S)-4-Hydroxy-2,3,4,5-tetrahydrodipicolinate <=> 2,3,4,5-Tetrahydrodipicolinate. 2,3,4,5-Tetrahydrodipicolinate + NAD+ + H2O <=> (2S,4S)-4-Hydroxy-2,3,4,5-tetrahydrodipicolinate + NADH + H+ (R04198, EC 1.17.1.8). Catalysed by 4-hydroxy-tetrahydrodipicolinate reductase: Spirs_3217. Alternatively: 2,3,4,5-Tetrahydrodipicolinate + NADP+ + H2O <=> (2S,4S)-4-Hydroxy-2,3,4,5-tetrahydrodipicolinate + NADPH + H+ (R04199, EC 1.17.1.8). Catalysed by 4-hydroxy-tetrahydrodipicolinate reductase: Spirs_3217.
5. 2,3,4,5-Tetrahydrodipicolinate <=> LL-2,6-Diaminoheptanedioate. LL-2,6-Diaminoheptanedioate + 2-Oxoglutarate <=> 2,3,4,5-Tetrahydrodipicolinate + L-Glutamate + H2O (R07613, EC 2.6.1.83). Catalysed by LL-diaminopimelate aminotransferase: Spirs_1356, Spirs_1461.
6. LL-2,6-Diaminoheptanedioate <=> meso-2,6-Diaminoheptanedioate. Reaction R02735. No gene is listed for this step.
7. meso-2,6-Diaminoheptanedioate <=> L-Lysine. meso-2,6-Diaminoheptanedioate <=> L-Lysine + CO2 (R00451, EC 4.1.1.20). Catalysed by diaminopimelate decarboxylase: Spirs_1460.

## Threonine biosynthesis, aspartate => homoserine => threonine (module M00018, partly present)
1. L-Aspartate <=> 4-Phospho-L-aspartate. Reaction R00480 (Spirs_0574, Spirs_2770), as in step 1 of module M00527.
2. 4-Phospho-L-aspartate <=> L-Aspartate 4-semialdehyde. Reaction R02291 (Spirs_0564, Spirs_3484, Spirs_4027), as in step 2 of module M00527.
3. L-Aspartate 4-semialdehyde <=> L-Homoserine. L-Homoserine + NAD+ <=> L-Aspartate 4-semialdehyde + NADH + H+ (R01773, EC 1.1.1.3). Catalysed by bifunctional aspartokinase / homoserine dehydrogenase 1: Spirs_2770. Alternatively: L-Homoserine + NADP+ <=> L-Aspartate 4-semialdehyde + NADPH + H+ (R01775, EC 1.1.1.3). Catalysed by bifunctional aspartokinase / homoserine dehydrogenase 1: Spirs_2770.
4. L-Homoserine <=> O-Phospho-L-homoserine. Reaction R01771. No gene is listed for this step.
5. O-Phospho-L-homoserine <=> L-Threonine. O-Phospho-L-homoserine + H2O <=> L-Threonine + Orthophosphate (R01466, EC 4.2.3.1). Catalysed by threonine synthase: Spirs_0883, Spirs_1384, Spirs_3992.

## Ornithine-ammonia cycle (module M00978, partly present)
1. Ammonia <=> L-Glutamine. ATP + L-Glutamate + Ammonia <=> ADP + Orthophosphate + L-Glutamine (R00253, EC 6.3.1.2). Catalysed by glutamine synthetase: Spirs_3911.
2. L-Glutamine <=> Carbamoyl phosphate. 2 ATP + L-Glutamine + HCO3- + H2O <=> 2 ADP + Orthophosphate + L-Glutamate + Carbamoyl phosphate (R00575, EC 6.3.5.5). Catalysed by carbamoyl-phosphate synthase large subunit: Spirs_3537; carbamoyl-phosphate synthase small subunit: Spirs_3538.
3. Carbamoyl phosphate <=> L-Citrulline. Carbamoyl phosphate + L-Ornithine <=> Orthophosphate + L-Citrulline (R01398, EC 2.1.3.3). Catalysed by ornithine carbamoyltransferase: Spirs_3972.
4. L-Citrulline <=> N-(L-Arginino)succinate. ATP + L-Citrulline + L-Aspartate <=> AMP + Diphosphate + N-(L-Arginino)succinate (R01954, EC 6.3.4.5). Catalysed by argininosuccinate synthase: Spirs_3244.
5. N-(L-Arginino)succinate <=> L-Arginine. N-(L-Arginino)succinate <=> Fumarate + L-Arginine (R01086, EC 4.3.2.1). Catalysed by argininosuccinate lyase: Spirs_3701.
6. L-Arginine <=> CO2 + Ammonia. Reaction R13308. No gene is listed for this step.

## Pantothenate biosynthesis, valine/L-aspartate => pantothenate (module M00119, partly present)
1. L-Valine <=> 3-Methyl-2-oxobutanoic acid. Reaction R01214 (Spirs_3734), as in step 5 of module M00019.
2. 3-Methyl-2-oxobutanoic acid <=> 2-Dehydropantoate. 5,10-Methylenetetrahydrofolate + 3-Methyl-2-oxobutanoic acid + H2O <=> Tetrahydrofolate + 2-Dehydropantoate (R01226, EC 2.1.2.11). Catalysed by 3-methyl-2-oxobutanoate hydroxymethyltransferase: Spirs_1721.
3. 2-Dehydropantoate <=> (R)-Pantoate. (R)-Pantoate + NADP+ <=> 2-Dehydropantoate + NADPH + H+ (R02472, EC 1.1.1.169). Catalysed by 2-dehydropantoate 2-reductase: Spirs_0486, Spirs_1949, Spirs_4101.
4. New starting compound: L-Aspartate <=> beta-Alanine. L-Aspartate <=> beta-Alanine + CO2 (R00489, EC 4.1.1.11). Catalysed by tyrosine decarboxylase / aspartate 1-decarboxylase: Spirs_1720.
5. (R)-Pantoate + beta-Alanine <=> Pantothenate. Reaction R02473. No gene is listed for this step.

## C10-C20 isoprenoid biosynthesis, bacteria (module M00364, partly present)
1. Dimethylallyl diphosphate + Isopentenyl diphosphate <=> Geranyl diphosphate. Dimethylallyl diphosphate + Isopentenyl diphosphate <=> Diphosphate + Geranyl diphosphate (R01658, EC 2.5.1.1). Catalysed by geranylgeranyl diphosphate synthase, type I: Spirs_0239.
2. Geranyl diphosphate + Isopentenyl diphosphate <=> trans,trans-Farnesyl diphosphate. Geranyl diphosphate + Isopentenyl diphosphate <=> Diphosphate + trans,trans-Farnesyl diphosphate (R02003, EC 2.5.1.10). Catalysed by geranylgeranyl diphosphate synthase, type I: Spirs_0239.
3. trans,trans-Farnesyl diphosphate + Isopentenyl diphosphate <=> Geranylgeranyl diphosphate. trans,trans-Farnesyl diphosphate + Isopentenyl diphosphate <=> Diphosphate + Geranylgeranyl diphosphate (R02061, EC 2.5.1.29). Catalysed by geranylgeranyl diphosphate synthase, type I: Spirs_0239.

## Trehalose biosynthesis, D-glucose-1P => trehalose (module M00565, partly present)
1. D-Glucose 1-phosphate <=> ADP-glucose. ATP + D-Glucose 1-phosphate <=> Diphosphate + ADP-glucose (R00948, EC 2.7.7.27). Catalysed by glucose-1-phosphate adenylyltransferase: Spirs_2619.
2. ADP-glucose <=> Amylose. ADP-glucose + Amylose <=> ADP + Amylose (R02421, EC 2.4.1.21). Catalysed by starch synthase: Spirs_2616.
3. Amylose <=> Starch. Reaction R02110. No gene is listed for this step.
4. Starch <=> Maltodextrin. Starch + n H2O <=> (n+1) Maltodextrin (R11261, EC 3.2.1.68). Catalysed by isoamylase: Spirs_3465.
5. Maltodextrin <=> 1-alpha-D-[(1->4)-alpha-D-Glucosyl](n-1)-alpha-D-glucopyranoside. Reaction R01824. No gene is listed for this step.
6. 1-alpha-D-[(1->4)-alpha-D-Glucosyl](n-1)-alpha-D-glucopyranoside <=> alpha,alpha-Trehalose. Reaction R11256. No gene is listed for this step.

## Further reactions
  trans-Anhydromevalonate 5-phosphate <=> Isopentenyl phosphate. trans-Anhydromevalonate 5-phosphate <=> Isopentenyl phosphate + CO2 (R12895, EC 4.1.1.126). Catalysed by flavin prenyltransferase: Spirs_4058.
  L-Glutamate <=> L-Glutamyl-tRNA(Glu). tRNA(Glu) + L-Glutamate + ATP <=> L-Glutamyl-tRNA(Glu) + Diphosphate + AMP (R05578, EC 6.1.1.17). Catalysed by glutamyl-tRNA synthetase: Spirs_3155.
  2-Phosphoglycolate <=> Glycolate. 2-Phosphoglycolate + H2O <=> Glycolate + Orthophosphate (R01334, EC 3.1.3.18). Catalysed by phosphoglycolate phosphatase: Spirs_0758, Spirs_2380.
  Glyoxylate + L-Glutamate <=> 2-Oxoglutarate + Glycine. Glycine + 2-Oxoglutarate <=> Glyoxylate + L-Glutamate (R00372, EC 2.6.1.-). Catalysed by 2-aminoadipate transaminase: Spirs_3912.
  Glycine <=> L-Serine. 5,10-Methylenetetrahydrofolate + Glycine + H2O <=> Tetrahydrofolate + L-Serine (R00945, EC 2.1.2.1). Catalysed by glycine hydroxymethyltransferase: Spirs_2146.
  Hydroxypyruvate <=> D-Glycerate. D-Glycerate + NAD+ <=> Hydroxypyruvate + NADH + H+ (R01388, EC 1.1.1.26, 1.1.1.29). Catalysed by glyoxylate reductase: Spirs_3644; glycerate dehydrogenase: Spirs_2574.
  Glycine <=> Ammonia. Glycine + Tetrahydrofolate + NAD+ <=> 5,10-Methylenetetrahydrofolate + Ammonia + CO2 + NADH + H+ (R01221, EC 1.4.1.27). Catalysed by glycine cleavage system P protein (glycine dehydrogenase) subunit 1: Spirs_2133; glycine cleavage system P protein (glycine dehydrogenase) subunit 2: Spirs_2132; dihydrolipoyl dehydrogenase: Spirs_0588; glycine cleavage system T protein (aminomethyltransferase): Spirs_2135; glycine cleavage system H protein: Spirs_2134.
  D-Ribulose 5-phosphate <=> L-3,4-Dihydroxybutan-2-one 4-phosphate. D-Ribulose 5-phosphate <=> L-3,4-Dihydroxybutan-2-one 4-phosphate + Formate (R07281, EC 4.1.99.12). Catalysed by 3,4-dihydroxy 2-butanone 4-phosphate synthase: Spirs_3505.
  5-Amino-6-(1-D-ribitylamino)uracil + L-3,4-Dihydroxybutan-2-one 4-phosphate <=> 6,7-Dimethyl-8-(D-ribityl)lumazine. 5-Amino-6-(1-D-ribitylamino)uracil + L-3,4-Dihydroxybutan-2-one 4-phosphate <=> 6,7-Dimethyl-8-(D-ribityl)lumazine + 2 H2O + Orthophosphate (R04457, EC 2.5.1.78). Catalysed by 6,7-dimethyl-8-ribityllumazine synthase: Spirs_3504.
  6,7-Dimethyl-8-(D-ribityl)lumazine <=> Riboflavin. 2 6,7-Dimethyl-8-(D-ribityl)lumazine <=> Riboflavin + 5-Amino-6-(1-D-ribitylamino)uracil (R00066, EC 2.5.1.9). Catalysed by riboflavin synthase: Spirs_3506.
  Riboflavin <=> FMN. ATP + Riboflavin <=> ADP + FMN (R00549, EC 2.7.1.26). Catalysed by riboflavin kinase / FMN adenylyltransferase: Spirs_2031.
  FMN <=> FAD. ATP + FMN <=> Diphosphate + FAD (R00161, EC 2.7.7.2). Catalysed by riboflavin kinase / FMN adenylyltransferase: Spirs_2031.
  4-Hydroxybenzoate + all-trans-Polyprenyl diphosphate <=> 4-Hydroxy-3-polyprenylbenzoate. all-trans-Polyprenyl diphosphate + 4-Hydroxybenzoate <=> 4-Hydroxy-3-polyprenylbenzoate + Diphosphate (R05000, EC 2.5.1.39). Catalysed by 4-hydroxybenzoate polyprenyltransferase: Spirs_4059.
  4-Hydroxy-3-polyprenylbenzoate <=> 2-Polyprenylphenol. 2-Polyprenylphenol + CO2 <=> 4-Hydroxy-3-polyprenylbenzoate (R04985, EC 4.1.1.98). Catalysed by 4-hydroxy-3-polyprenylbenzoate decarboxylase: Spirs_4060; flavin prenyltransferase: Spirs_4058.
  D-Fructose 6-phosphate <=> D-Mannose 6-phosphate. D-Mannose 6-phosphate <=> D-Fructose 6-phosphate (R00772, EC 5.3.1.8). Catalysed by mannose-6-phosphate isomerase: Spirs_2253.
  D-Mannose 6-phosphate <=> D-Mannose 1-phosphate (R01818, EC 5.4.2.8). Catalysed by phosphomannomutase: Spirs_1476, Spirs_1788.
  D-Mannose 1-phosphate <=> GDP-mannose. GTP + D-Mannose 1-phosphate <=> Diphosphate + GDP-mannose (R00885, EC 2.7.7.13). Catalysed by mannose-1-phosphate guanylyltransferase: Spirs_3733.
  Anthraniloyl-CoA <=> 2-Methylquinolin-4-ol. Anthraniloyl-CoA + 2 Malonyl-CoA <=> 2-Methylquinolin-4-ol + 3 CO2 + 3 CoA (R12049, EC 2.3.1.-). Catalysed by acyl carrier protein: Spirs_1888.
  Indoleglycerol phosphate <=> Indole. Indoleglycerol phosphate <=> Indole + D-Glyceraldehyde 3-phosphate (R02340, EC 4.2.1.20). Catalysed by tryptophan synthase alpha chain: Spirs_4124; tryptophan synthase beta chain: Spirs_1444, Spirs_4123.
  L-Methionine <=> S-Adenosyl-L-methionine. Orthophosphate + Diphosphate + S-Adenosyl-L-methionine <=> ATP + L-Methionine + H2O (R00177, EC 2.5.1.6). Catalysed by S-adenosylmethionine synthetase: Spirs_0010.
  Phosphoenolpyruvate <=> 3-Phosphonopyruvate (R00661, EC 5.4.2.9). Catalysed by phosphoenolpyruvate phosphomutase: Spirs_4230.
  3-Phosphonopyruvate <=> Phosphonoacetaldehyde. 3-Phosphonopyruvate <=> Phosphonoacetaldehyde + CO2 (R04053, EC 4.1.1.82). Catalysed by phosphonopyruvate decarboxylase: Spirs_4229.
  Acetyl-CoA + Oxaloacetate <=> Citrate. Citrate + CoA <=> Acetyl-CoA + H2O + Oxaloacetate (R00351, EC 2.3.3.3, 2.3.3.5). Catalysed by 2-methylcitrate synthase: Spirs_2537; citrate (Re)-synthase: Spirs_2643.
  Citrate <=> cis-Aconitate. Citrate <=> cis-Aconitate + H2O (R01325, EC 4.2.1.3). Catalysed by aconitate hydratase A / 2-methylisocitrate dehydratase: Spirs_2351.
  cis-Aconitate <=> Isocitrate. Isocitrate <=> cis-Aconitate + H2O (R01900, EC 4.2.1.3). Catalysed by aconitate hydratase A / 2-methylisocitrate dehydratase: Spirs_2351.
  Chorismate <=> Prephenate (R01715, EC 5.4.99.5). Catalysed by chorismate mutase: Spirs_3967.
  Phenylpyruvate <=> L-Phenylalanine. L-Phenylalanine + 2-Oxoglutarate <=> Phenylpyruvate + L-Glutamate (R00694, EC 2.6.1.1, 2.6.1.9). Catalysed by aspartate aminotransferase: Spirs_3996; histidinol-phosphate aminotransferase: Spirs_2272; aspartate aminotransferase: Spirs_0233.
  trans,trans-Farnesyl diphosphate <=> di-trans,poly-cis-Undecaprenyl diphosphate. trans,trans-Farnesyl diphosphate + 8 Isopentenyl diphosphate <=> di-trans,poly-cis-Undecaprenyl diphosphate + 8 Diphosphate (R06447, EC 2.5.1.31). Catalysed by undecaprenyl diphosphate synthase: Spirs_2867.
  S-Farnesyl protein <=> Protein C-terminal S-farnesyl-L-cysteine. S-Farnesyl protein + H2O <=> Protein C-terminal S-farnesyl-L-cysteine + Peptide (R09845, EC 3.4.24.84). Catalysed by STE24 endopeptidase: Spirs_3130.
  Acyl-carrier protein + Malonyl-CoA <=> Malonyl-[acyl-carrier protein]. Malonyl-CoA + Acyl-carrier protein <=> CoA + Malonyl-[acyl-carrier protein] (R01626, EC 2.3.1.39). Catalysed by [acyl-carrier-protein] S-malonyltransferase: Spirs_2298.
  Acetyl-CoA <=> Malonyl-CoA. ATP + Acetyl-CoA + HCO3- <=> ADP + Orthophosphate + Malonyl-CoA (R00742, EC 6.4.1.2). Catalysed by acetyl-CoA carboxylase, biotin carboxylase subunit: Spirs_2295; acetyl-CoA carboxylase carboxyl transferase subunit alpha: Spirs_2293; acetyl-CoA carboxylase carboxyl transferase subunit beta: Spirs_2294; acetyl-CoA carboxylase biotin carboxyl carrier protein: Spirs_2296.
  Acetaldehyde <=> Acetate. Acetaldehyde + NAD+ + H2O <=> Acetate + NADH + H+ (R00710, EC 1.2.1.3). Catalysed by aldehyde dehydrogenase (NAD+): Spirs_0789, Spirs_2638, Spirs_2741.
  cis-beta-D-Glucosyl-2-hydroxycinnamate <=> cis-2-Hydroxycinnamate. cis-beta-D-Glucosyl-2-hydroxycinnamate + H2O <=> cis-2-Hydroxycinnamate + D-Glucose (R04998, EC 3.2.1.21). Catalysed by beta-glucosidase: Spirs_1224, Spirs_2096.
  Malonyl-CoA <=> Dodecanoyl-[acyl-carrier protein]. Malonyl-CoA + Acetyl-CoA <=> Dodecanoyl-[acyl-carrier protein] (R11671). Catalysed by 3-oxoacyl-[acyl-carrier protein] reductase: Spirs_2299, Spirs_2680, Spirs_3584, Spirs_3948; [acyl-carrier-protein] S-malonyltransferase: Spirs_2298.
  L-Aspartate <=> Oxaloacetate. L-Aspartate + 2-Oxoglutarate <=> Oxaloacetate + L-Glutamate (R00355, EC 2.6.1.1). Catalysed by aspartate aminotransferase: Spirs_3996; aspartate aminotransferase: Spirs_0233.
  Phosphoenolpyruvate + Glycerone <=> Pyruvate + Glycerone phosphate (R01012, EC 2.7.1.121). Catalysed by phosphoenolpyruvate---glycerone phosphotransferase subunit DhaK: Spirs_0071, Spirs_2700.
  Glycerone phosphate <=> sn-Glycerol 1-phosphate. sn-Glycerol 1-phosphate + NAD+ <=> Glycerone phosphate + NADH + H+ (R05679, EC 1.1.1.261). Catalysed by glycerol-1-phosphate dehydrogenase [NAD(P)+]: Spirs_3427.
  Glycerone phosphate <=> sn-Glycerol 1-phosphate. sn-Glycerol 1-phosphate + NADP+ <=> Glycerone phosphate + NADPH + H+ (R05680, EC 1.1.1.261). Catalysed by glycerol-1-phosphate dehydrogenase [NAD(P)+]: Spirs_3427.
